# Biotin metabolism - Chlamydia psittaci 84/55
KEGG pathway cpsb00780
Organism: Chlamydia psittaci 84/55 (Prokaryotes > Bacteria > Chlamydiota > Chlamydia)
Genes are placed on KEGG's reference pathway by orthology. The organism may not use every step.
Class: Metabolism > Metabolism of cofactors and vitamins

Biotin biosynthesis, pimeloyl-ACP/CoA => biotin (module M00123, complete in this genome):
1. Pimeloyl-[acyl-carrier protein] => 8-Amino-7-oxononanoate. Pimeloyl-[acyl-carrier protein] + L-Alanine <=> 8-Amino-7-oxononanoate + Acyl-carrier protein + CO2 (R10124, EC 2.3.1.47). Catalysed by 8-amino-7-oxononanoate synthase: B595_0826.
2. New starting compound: Pimeloyl-CoA => 8-Amino-7-oxononanoate. Pimeloyl-CoA + L-Alanine <=> 8-Amino-7-oxononanoate + CoA + CO2 (R03210, EC 2.3.1.47). Catalysed by 8-amino-7-oxononanoate synthase: B595_0826.
3. 8-Amino-7-oxononanoate => 7,8-Diaminononanoate. S-Adenosyl-L-methionine + 8-Amino-7-oxononanoate <=> S-Adenosyl-4-methylthio-2-oxobutanoate + 7,8-Diaminononanoate (R03231, EC 2.6.1.62). Catalysed by adenosylmethionine---8-amino-7-oxononanoate aminotransferase: B595_0828.
4. 7,8-Diaminononanoate => Dethiobiotin. ATP + 7,8-Diaminononanoate + CO2 <=> ADP + Orthophosphate + Dethiobiotin (R03182, EC 6.3.3.3). Catalysed by dethiobiotin synthetase: bioD (B595_0827).
5. Dethiobiotin => Biotin. Dethiobiotin + Sulfur donor + 2 S-Adenosyl-L-methionine + 2 e- + 2 H+ <=> Biotin + 2 L-Methionine + 2 5'-Deoxyadenosine (R01078, EC 2.8.1.6). Catalysed by biotin synthase: bioB (B595_0825).

Pimeloyl-ACP biosynthesis, BioC-BioH pathway, malonyl-ACP => pimeloyl-ACP (module M00572, partly present):
1. Malonyl-[acyl-carrier protein] => Malonyl-[acp] methyl ester. Reaction R09543. No gene is listed for this step.
2. Malonyl-[acp] methyl ester => 3-Ketoglutaryl-[acp] methyl ester. Malonyl-[acp] methyl ester + Malonyl-[acyl-carrier protein] <=> 3-Ketoglutaryl-[acp] methyl ester + CO2 + Acyl-carrier protein (R10115, EC 2.3.1.179). Catalysed by 3-oxoacyl-[acyl-carrier-protein] synthase II: fabF (B595_0969).
3. 3-Ketoglutaryl-[acp] methyl ester => 3-Hydroxyglutaryl-[acp] methyl ester. 3-Ketoglutaryl-[acp] methyl ester + NADPH + H+ <=> 3-Hydroxyglutaryl-[acp] methyl ester + NADP+ (R10116, EC 1.1.1.100). Catalysed by 3-oxoacyl-[acyl-carrier protein] reductase: fabG (B595_0563), B595_0824.
4. 3-Hydroxyglutaryl-[acp] methyl ester => Enoylglutaryl-[acp] methyl ester. 3-Hydroxyglutaryl-[acp] methyl ester <=> Enoylglutaryl-[acp] methyl ester + H2O (R10117, EC 4.2.1.59). Catalysed by 3-hydroxyacyl-[acyl-carrier-protein] dehydratase: fabZ (B595_0106).
5. Enoylglutaryl-[acp] methyl ester => Glutaryl-[acp] methyl ester. Enoylglutaryl-[acp] methyl ester + NADPH + H+ <=> Glutaryl-[acp] methyl ester + NADP+ (R10118, EC 1.3.1.10). Catalysed by enoyl-[acyl-carrier protein] reductase I: B595_0447.
6. Glutaryl-[acp] methyl ester => 3-Ketopimeloyl-[acp] methyl ester. Glutaryl-[acp] methyl ester + Malonyl-[acyl-carrier protein] <=> 3-Ketopimeloyl-[acp] methyl ester + CO2 + Acyl-carrier protein (R10119, EC 2.3.1.179). Catalysed by 3-oxoacyl-[acyl-carrier-protein] synthase II: fabF.
7. 3-Ketopimeloyl-[acp] methyl ester => 3-Hydroxypimeloyl-[acp] methyl ester. 3-Ketopimeloyl-[acp] methyl ester + NADPH + H+ <=> 3-Hydroxypimeloyl-[acp] methyl ester + NADP+ (R10120, EC 1.1.1.100). Catalysed by 3-oxoacyl-[acyl-carrier protein] reductase: fabG, B595_0824.
8. 3-Hydroxypimeloyl-[acp] methyl ester => Enoylpimeloyl-[acp] methyl ester. 3-Hydroxypimeloyl-[acp] methyl ester <=> Enoylpimeloyl-[acp] methyl ester + H2O (R10121, EC 4.2.1.59). Catalysed by 3-hydroxyacyl-[acyl-carrier-protein] dehydratase: fabZ.
9. Enoylpimeloyl-[acp] methyl ester => Pimeloyl-[acyl-carrier protein] methyl ester. Enoylpimeloyl-[acp] methyl ester + NADPH + H+ <=> Pimeloyl-[acyl-carrier protein] methyl ester + NADP+ (R10122, EC 1.3.1.10). Catalysed by enoyl-[acyl-carrier protein] reductase I: B595_0447.
10. Pimeloyl-[acyl-carrier protein] methyl ester => Pimeloyl-[acyl-carrier protein]. Reaction R09725. No gene is listed for this step.

Further reactions:
* 8-Amino-7-(carboxyamino)nonanoate => Dethiobiotin. 8-Amino-7-(carboxyamino)nonanoate + ATP <=> Dethiobiotin + ADP + Orthophosphate (R12934, EC 6.3.3.3). Catalysed by dethiobiotin synthetase: bioD.
* Biotin => Biotinyl-5'-AMP. ATP + Biotin <=> Diphosphate + Biotinyl-5'-AMP (R01074, EC 6.3.4.15). Catalysed by BirA family transcriptional regulator, biotin operon repressor / biotin---[acetyl-CoA-carboxylase] ligase: B595_1032.
* Biotinyl-5'-AMP => Holo-[carboxylase]. Biotinyl-5'-AMP + Apo-[carboxylase] <=> AMP + Holo-[carboxylase] (R05145, EC 6.3.4.15). Catalysed by BirA family transcriptional regulator, biotin operon repressor / biotin---[acetyl-CoA-carboxylase] ligase: B595_1032.

Modules complete in this genome:
* Biotin biosynthesis, pimeloyl-ACP/CoA => biotin (M00123)
